One subsystem of AGORA 1.03 Streptococcus uberis 0140J, a genome-scale metabolic model of Streptococcus uberis 0140J: 18 reactions and 2 genes.

1. Hydrolysis of L-alanyl-L-aspartate
   L-alanyl-L-aspartate + Water <=> L-alanine + L-aspartate(1-)  (cytosol)
   Genes: g.405.peg.333 or g.405.peg.482

2. Hydrolysis of L-alanyl-L-glutamine
   L-alanyl-L-glutamine + Water <=> L-alanine + L-glutamine  (cytosol)
   Genes: g.405.peg.333 or g.405.peg.482

3. Hydrolysis of L-alanyl-L-glutamate
   L-alanyl-L-glutamate + Water <=> L-alanine + L-glutamate(1-)  (cytosol)
   Genes: g.405.peg.333 or g.405.peg.482

4. Hydrolysis of L-alanylglycine
   L-alanylglycine + Water <=> L-alanine + Glycine  (cytosol)
   Genes: g.405.peg.333 or g.405.peg.482

5. Hydrolysis of L-alanyl-L-histidine
   L-alanyl-L-histidine + Water <=> L-alanine + L-histidine  (cytosol)
   Genes: g.405.peg.333 or g.405.peg.482

6. Hydrolysis of L-alanyl-L-leucine
   L-alanyl-L-leucine + Water <=> L-alanine + L-leucine  (cytosol)
   Genes: g.405.peg.333 or g.405.peg.482

7. Hydrolysis of L-alanyl-L-threonine
   L-alanyl-L-threonine + Water <=> L-alanine + L-threonine  (cytosol)
   Genes: g.405.peg.333 or g.405.peg.482

8. Hydrolysis of L-methionyl-L-alanine
   Water + L-methionyl-L-alanine <=> L-alanine + L-methionine  (cytosol)
   Genes: g.405.peg.333 or g.405.peg.482

9. Hydrolysis of Glycyl-L-methionine
   Glycyl-L-methionine + Water <=> Glycine + L-methionine  (cytosol)
   Genes: g.405.peg.333 or g.405.peg.482

10. Hydrolysis of Glycyl-L-asparagine
   Glycyl-L-asparagine + Water <=> L-asparagine + Glycine  (cytosol)
   Genes: g.405.peg.333 or g.405.peg.482

11. Hydrolysis of Glycyl-L-aspartate
   Glycyl-L-aspartate + Water <=> L-aspartate(1-) + Glycine  (cytosol)
   Genes: g.405.peg.333 or g.405.peg.482

12. Hydrolysis of Glycyl-L-glutamine
   Glycyl-L-glutamine + Water <=> L-glutamine + Glycine  (cytosol)
   Genes: g.405.peg.333 or g.405.peg.482

13. Hydrolysis of Glycyl-L-glutamate
   Glycyl-L-glutamate + Water <=> L-glutamate(1-) + Glycine  (cytosol)
   Genes: g.405.peg.333 or g.405.peg.482

14. Hydrolysis of Glycylleucine, EC 3.4.11.2
   Glycylleucine + Water <=> Glycine + L-leucine  (cytosol)
   Genes: g.405.peg.333 or g.405.peg.482

15. Hydrolysis of Glycylphenylalanine, EC 3.4.11.2, 3.4.13
   Glycylphenylalanine + Water <=> Glycine + L-phenylalanine  (cytosol)
   Genes: g.405.peg.333 or g.405.peg.482

16. Hydrolysis of Prolylglycine, EC 3.4.13.18
   Glycylproline + Water <=> Glycine + L-proline  (cytosol)
   Genes: g.405.peg.333 or g.405.peg.482

17. Hydrolysis of Glycyl-L-tyrosine
   Glycyl-L-tyrosine + Water <=> Glycine + L-tyrosine  (cytosol)
   Genes: g.405.peg.333 or g.405.peg.482

18. Gly-Cys aminopeptidase
   Gly-Cys + Water => L-cysteine + Glycine  (cytosol)
   Genes: g.405.peg.333 or g.405.peg.482

Genes: g.405.peg.333, g.405.peg.482

Subsystem: Peptide metabolism